Metabolic pathways - Actinomyces respiraculi (part 3 of 5)
KEGG pathway arep01100
Organism: Actinomyces respiraculi (Prokaryotes > Bacteria > Actinomycetota > Actinomyces)
Genes are placed on KEGG's reference pathway by orthology. The organism may not use every step.

## C5 isoprenoid biosynthesis, mevalonate pathway (module M00095, partly present)
(6) (R)-5-Diphosphomevalonate <=> Isopentenyl diphosphate. ATP + (R)-5-Diphosphomevalonate <=> ADP + Orthophosphate + Isopentenyl diphosphate + CO2 (R01121, EC 4.1.1.33). Catalysed by diphosphomevalonate decarboxylase: mvaD (ID810_04840).
(7) Isopentenyl diphosphate <=> Dimethylallyl diphosphate (R01123, EC 5.3.3.2). Catalysed by isopentenyl-diphosphate Delta-isomerase: ID810_04830.

## Pyrimidine deoxyribonucleotide biosynthesis, UDP => dTTP (module M00938, partly present)
(1) UDP <=> dUDP. Reaction R02018 (nrdE, nrdF), as in step 7 of module M00053.
(2) dUDP <=> dUTP. Reaction R02331 (ndk), as in step 8 of module M00053.
(3) dUTP <=> dUMP. Reaction R02100. No gene is listed for this step.
(4) dUMP <=> dTMP. dUMP + 5,10-Methylenetetrahydrofolate <=> Dihydrofolate + dTMP (R02101, EC 2.1.1.45). Catalysed by thymidylate synthase: ID810_03605.
(5) dTMP <=> dTDP. ATP + dTMP <=> ADP + dTDP (R02094, EC 2.7.4.9). Catalysed by dTMP kinase: tmk (ID810_11365).
(6) dTDP <=> dTTP. ATP + dTDP <=> ADP + dTTP (R02093, EC 2.7.4.6). Catalysed by nucleoside-diphosphate kinase: ndk.

## UDP-MurNAc biosynthesis, Fru-6P => UDP-MurNAc (module M00995, partly present)
(1) D-Fructose 6-phosphate <=> D-Glucosamine 6-phosphate. L-Glutamine + D-Fructose 6-phosphate <=> L-Glutamate + D-Glucosamine 6-phosphate (R00768, EC 2.6.1.16). Catalysed by glutamine---fructose-6-phosphate transaminase (isomerizing): glmS (ID810_09400).
(2) D-Glucosamine 6-phosphate <=> alpha-D-Glucosamine 1-phosphate. alpha-D-Glucosamine 1-phosphate <=> D-Glucosamine 6-phosphate (R02060, EC 5.4.2.10). Catalysed by phosphoglucosamine mutase: ID810_09415.
(3) alpha-D-Glucosamine 1-phosphate <=> N-Acetyl-alpha-D-glucosamine 1-phosphate. Reaction R05332. No gene is listed for this step.
(4) N-Acetyl-alpha-D-glucosamine 1-phosphate <=> UDP-N-acetyl-alpha-D-glucosamine. Reaction R00416. No gene is listed for this step.
(5) UDP-N-acetyl-alpha-D-glucosamine <=> UDP-N-acetyl-3-(1-carboxyvinyl)-D-glucosamine. Phosphoenolpyruvate + UDP-N-acetyl-alpha-D-glucosamine <=> UDP-N-acetyl-3-(1-carboxyvinyl)-D-glucosamine + Orthophosphate (R00660, EC 2.5.1.7). Catalysed by UDP-N-acetylglucosamine 1-carboxyvinyltransferase: murA (ID810_08025).
(6) UDP-N-acetyl-3-(1-carboxyvinyl)-D-glucosamine <=> UDP-N-acetylmuramate. UDP-N-acetylmuramate + NAD+ <=> UDP-N-acetyl-3-(1-carboxyvinyl)-D-glucosamine + NADH + H+ (R03191, EC 1.3.1.98). Catalysed by UDP-N-acetylmuramate dehydrogenase: ID810_09900. Alternatively: UDP-N-acetylmuramate + NADP+ <=> UDP-N-acetyl-3-(1-carboxyvinyl)-D-glucosamine + NADPH + H+ (R03192, EC 1.3.1.98). Catalysed by UDP-N-acetylmuramate dehydrogenase: ID810_09900.

## Pantothenate biosynthesis, valine/L-aspartate => pantothenate (module M00119, partly present)
(1) L-Valine <=> 3-Methyl-2-oxobutanoic acid. Reaction R01214 (ID810_03735), as in step 5 of module M00019.
(2) 3-Methyl-2-oxobutanoic acid <=> 2-Dehydropantoate. 5,10-Methylenetetrahydrofolate + 3-Methyl-2-oxobutanoic acid + H2O <=> Tetrahydrofolate + 2-Dehydropantoate (R01226, EC 2.1.2.11). Catalysed by 3-methyl-2-oxobutanoate hydroxymethyltransferase: panB (ID810_05660).
(3) 2-Dehydropantoate <=> (R)-Pantoate. Reaction R02472. No gene is listed for this step.
(4) New starting compound: L-Aspartate <=> beta-Alanine. L-Aspartate <=> beta-Alanine + CO2 (R00489, EC 4.1.1.11). Catalysed by aspartate 1-decarboxylase: ID810_10285.
(5) (R)-Pantoate + beta-Alanine <=> Pantothenate. ATP + (R)-Pantoate + beta-Alanine <=> AMP + Diphosphate + Pantothenate (R02473, EC 6.3.2.1). Catalysed by pantoate--beta-alanine ligase: ID810_10290.

## Fatty acid biosynthesis, initiation (module M00082, partly present)
(1) Acetyl-CoA <=> Malonyl-CoA. ATP + Acetyl-CoA + HCO3- <=> ADP + Orthophosphate + Malonyl-CoA (R00742, EC 6.4.1.2). Catalysed by acetyl-CoA/propionyl-CoA/long-chain acyl-CoA carboxylase, biotin carboxylase, biotin carboxyl carrier protein: ID810_06115.
(2) Malonyl-CoA <=> Malonyl-[acyl-carrier protein]. Malonyl-CoA + Acyl-carrier protein <=> CoA + Malonyl-[acyl-carrier protein] (R01626, EC 2.3.1.39, 2.3.1.-). Catalysed by [acyl-carrier-protein] S-malonyltransferase: ID810_05585; fatty acid synthase, bacteria type: ID810_06125.
(3) From the substrate of step 1: Acetyl-CoA <=> Acetyl-[acyl-carrier protein]. Acetyl-CoA + Acyl-carrier protein <=> CoA + Acetyl-[acyl-carrier protein] (R01624, EC 2.3.1.-). Catalysed by fatty acid synthase, bacteria type: ID810_06125.
(4) Acetyl-[acyl-carrier protein] + Malonyl-[acyl-carrier protein] <=> Acetoacetyl-[acp]. Reaction R04355 (ID810_05575, ID810_06125), as in step 1 of module M00083.

## Phenylalanine biosynthesis, chorismate => phenylpyruvate => phenylalanine (module M00024, partly present)
(1) Chorismate <=> Prephenate (R01715, EC 5.4.99.5). Catalysed by chorismate mutase: ID810_04410.
(2) Prephenate <=> Phenylpyruvate. Prephenate <=> Phenylpyruvate + H2O + CO2 (R01373, EC 4.2.1.51). Catalysed by prephenate dehydratase: pheA (ID810_00420).
(3) Phenylpyruvate <=> L-Phenylalanine. L-Phenylalanine + 2-Oxoglutarate <=> Phenylpyruvate + L-Glutamate (R00694, EC 2.6.1.1, 2.6.1.9). Catalysed by aspartate aminotransferase: ID810_09870; histidinol-phosphate aminotransferase: hisC, ID810_05170.

## Tyrosine biosynthesis, chorismate => HPP => tyrosine (module M00025, partly present)
(1) Chorismate <=> Prephenate. Reaction R01715 (ID810_04410), as in step 1 of module M00024.
(2) Prephenate <=> 3-(4-Hydroxyphenyl)pyruvate. Prephenate + NAD+ <=> 3-(4-Hydroxyphenyl)pyruvate + CO2 + NADH + H+ (R01728, EC 1.3.1.12). Catalysed by prephenate dehydrogenase: ID810_06490.
(3) 3-(4-Hydroxyphenyl)pyruvate <=> L-Tyrosine. L-Tyrosine + 2-Oxoglutarate <=> 3-(4-Hydroxyphenyl)pyruvate + L-Glutamate (R00734, EC 2.6.1.1, 2.6.1.9). Catalysed by aspartate aminotransferase: ID810_09870; histidinol-phosphate aminotransferase: hisC, ID810_05170.

## Pyrimidine ribonucleotide biosynthesis, UMP => UDP/UTP,CDP/CTP (module M00052, partly present)
(1) UMP <=> UDP. ATP + UMP <=> ADP + UDP (R00158, EC 2.7.4.22). Catalysed by uridylate kinase: ID810_04770.
(2) UDP <=> UTP. ATP + UDP <=> ADP + UTP (R00156, EC 2.7.4.6). Catalysed by nucleoside-diphosphate kinase: ndk.
(3) UTP <=> CTP. Reaction R00571 or R00573. No gene is listed for this step.
(4) CTP <=> CDP. ATP + CDP <=> ADP + CTP (R00570, EC 2.7.4.6). Catalysed by nucleoside-diphosphate kinase: ndk.

## Denitrification, nitrate => nitrogen (module M00529, partly present)
(1) Nitrate <=> Nitrite. Nitrite + Acceptor + H2O <=> Nitrate + Reduced acceptor (R00798, EC 1.7.99.-). Catalysed by nitrate reductase / nitrite oxidoreductase, alpha subunit: ID810_02630; nitrate reductase / nitrite oxidoreductase, beta subunit: narH (ID810_02625); nitrate reductase gamma subunit: narI (ID810_02615).
(2) Nitrite <=> Nitric oxide. Nitric oxide + H2O + Ferricytochrome c <=> Nitrite + Ferrocytochrome c + H+ (R00783, EC 1.7.2.1). Catalysed by nitrite reductase (NO-forming): ID810_02685. Alternatively: Nitric oxide + H2O + Oxidized azurin <=> Nitrite + Reduced azurin + H+ (R00785, EC 1.7.2.1). Catalysed by nitrite reductase (NO-forming): ID810_02685.
(3) Nitric oxide <=> Nitrous oxide. Reaction R00294. No gene is listed for this step.
(4) Nitrous oxide <=> Nitrogen. Reaction R02804. No gene is listed for this step.

## Isoleucine biosynthesis, pyruvate => 2-oxobutanoate (module M00535, partly present)
(1) Pyruvate <=> (R)-2-Methylmalate. Reaction R07399. No gene is listed for this step.
(2) (R)-2-Methylmalate <=> 2-Methylmaleate. (R)-2-Methylmalate <=> 2-Methylmaleate + H2O (R03896, EC 4.2.1.35). Catalysed by 3-isopropylmalate/(R)-2-methylmalate dehydratase large subunit: leuC; 3-isopropylmalate/(R)-2-methylmalate dehydratase small subunit: leuD.
(3) 2-Methylmaleate <=> D-erythro-3-Methylmalate. 2-Methylmaleate + H2O <=> D-erythro-3-Methylmalate (R03898, EC 4.2.1.35). Catalysed by 3-isopropylmalate/(R)-2-methylmalate dehydratase large subunit: leuC; 3-isopropylmalate/(R)-2-methylmalate dehydratase small subunit: leuD.
(4) D-erythro-3-Methylmalate <=> 2-Oxobutanoate. 2-Oxobutanoate + CO2 + NADH + H+ <=> D-erythro-3-Methylmalate + NAD+ (R00994, EC 1.1.1.85). Catalysed by 3-isopropylmalate dehydrogenase: ID810_03720.

## Galactose degradation, Leloir pathway, galactose => alpha-D-glucose-1P (module M00632, partly present)
(1) D-Galactose <=> alpha-D-Galactose (R10619, EC 5.1.3.3). Catalysed by aldose 1-epimerase: ID810_10000.
(2) alpha-D-Galactose <=> alpha-D-Galactose 1-phosphate. ATP + alpha-D-Galactose <=> ADP + alpha-D-Galactose 1-phosphate (R01092, EC 2.7.1.6). Catalysed by galactokinase: ID810_01875, galK (ID810_03980).
(3) alpha-D-Galactose 1-phosphate + UDP-glucose <=> UDP-alpha-D-galactose + D-Glucose 1-phosphate. Reaction R00955. No gene is listed for this step.
(4) UDP-alpha-D-galactose <=> UDP-glucose. Reaction R00291 (galE), as in step 1 of module M01004.

## Trehalose biosynthesis, D-glucose-1P => trehalose (module M00565, partly present)
(1) D-Glucose 1-phosphate <=> ADP-glucose. ATP + D-Glucose 1-phosphate <=> Diphosphate + ADP-glucose (R00948, EC 2.7.7.27). Catalysed by glucose-1-phosphate adenylyltransferase: ID810_07025.
(2) ADP-glucose <=> Amylose. Reaction R02421. No gene is listed for this step.
(3) Amylose <=> Starch (R02110, EC 2.4.1.18). Catalysed by 1,4-alpha-glucan branching enzyme: glgB (ID810_03280).
(4) Starch <=> Maltodextrin. Starch + n H2O <=> (n+1) Maltodextrin (R11261, EC 3.2.1.68). Catalysed by isoamylase: glgX (ID810_03300), ID810_10715.
(5) Maltodextrin <=> 1-alpha-D-[(1->4)-alpha-D-Glucosyl](n-1)-alpha-D-glucopyranoside. Reaction R01824. No gene is listed for this step.
(6) 1-alpha-D-[(1->4)-alpha-D-Glucosyl](n-1)-alpha-D-glucopyranoside <=> alpha,alpha-Trehalose. Reaction R11256. No gene is listed for this step.

## Cysteine biosynthesis, methionine => cysteine (module M00609, partly present)
(1) L-Methionine <=> S-Adenosyl-L-methionine. Orthophosphate + Diphosphate + S-Adenosyl-L-methionine <=> ATP + L-Methionine + H2O (R00177, EC 2.5.1.6). Catalysed by S-adenosylmethionine synthetase: ID810_06085.
(2) S-Adenosyl-L-methionine <=> S-Adenosyl-L-homocysteine. Reaction R10404. No gene is listed for this step.
(3) S-Adenosyl-L-homocysteine <=> S-Ribosyl-L-homocysteine. S-Adenosyl-L-homocysteine + H2O <=> S-Ribosyl-L-homocysteine + Adenine (R00194, EC 3.2.2.9). Catalysed by adenosylhomocysteine nucleosidase: mtnN (ID810_00155).
(4) S-Ribosyl-L-homocysteine <=> L-Homocysteine. S-Ribosyl-L-homocysteine <=> (S)-4,5-Dihydroxypentane-2,3-dione + L-Homocysteine (R01291, EC 4.4.1.21). Catalysed by S-ribosylhomocysteine lyase: ID810_00160.
(5) L-Homocysteine <=> L-Cystathionine. Reaction R10305. No gene is listed for this step.
(6) L-Cystathionine <=> L-Cysteine. Reaction R01001. No gene is listed for this step.

## Glycogen degradation, glycogen => glucose-6P (module M00855, partly present)
(1) Starch <=> D-Glucose 1-phosphate. Starch + Orthophosphate <=> Amylose + D-Glucose 1-phosphate (R02111, EC 2.4.1.1). Catalysed by glycogen phosphorylase: ID810_03275; 4-alpha-glucanotransferase: malQ (ID810_04235).
(2) D-Glucose 1-phosphate <=> D-Glucose 6-phosphate (R08639, EC 5.4.2.2). Catalysed by phosphoglucomutase: ID810_00290.

## Further reactions
- 3-Oxohexanoyl-CoA <=> Butanoyl-CoA + Acetyl-CoA. Acetyl-CoA + Butanoyl-CoA <=> CoA + 3-Oxohexanoyl-CoA (R01177, EC 2.3.1.9). Catalysed by acetyl-CoA C-acetyltransferase: ID810_04810.
- Propanoyl-CoA <=> (S)-Methylmalonyl-CoA. ATP + Propanoyl-CoA + HCO3- <=> ADP + Orthophosphate + (S)-Methylmalonyl-CoA (R01859, EC 6.4.1.3). Catalysed by propionyl-CoA carboxylase beta subunit: ID810_06120; acetyl-CoA/propionyl-CoA/long-chain acyl-CoA carboxylase, biotin carboxylase, biotin carboxyl carrier protein: ID810_06115.
- Long-chain trans-2-enoyl-[acyl-carrier protein] => Long-chain acyl-[acyl-carrier protein]. Long-chain acyl-[acyl-carrier protein] + NAD+ <=> Long-chain trans-2-enoyl-[acyl-carrier protein] + NADH + H+ (R13261, EC 1.3.1.118). Catalysed by meromycolic acid enoyl-[acyl-carrier protein] reductase: ID810_07040.
- Very-long-chain trans-2-enoyl-[acyl-carrier protein] => Very-long-chain acyl-[acyl-carrier protein]. Very-long-chain acyl-[acyl-carrier protein] + NAD+ <=> Very-long-chain trans-2-enoyl-[acyl-carrier protein] + NADH + H+ (R13265, EC 1.3.1.118). Catalysed by meromycolic acid enoyl-[acyl-carrier protein] reductase: ID810_07040.
- Ultra-long-chain mono-unsaturated trans-2-enoyl-[acyl-carrier protein] <=> Ultra-long-chain mono-unsaturated acyl-[acyl-carrier protein]. Ultra-long-chain mono-unsaturated acyl-[acyl-carrier protein] + NAD+ <=> Ultra-long-chain mono-unsaturated trans-2-enoyl-[acyl-carrier protein] + NADH + H+ (R13269, EC 1.3.1.118). Catalysed by meromycolic acid enoyl-[acyl-carrier protein] reductase: ID810_07040.
- Ultra-long-chain di-unsaturated trans-2-enoyl-[acyl-carrier protein] <=> Ultra-long-chain di-unsaturated acyl-[acyl-carrier protein]. Ultra-long-chain di-unsaturated acyl-[acyl-carrier protein] + NAD+ <=> Ultra-long-chain di-unsaturated trans-2-enoyl-[acyl-carrier protein] + NADH + H+ (R13273, EC 1.3.1.118). Catalysed by meromycolic acid enoyl-[acyl-carrier protein] reductase: ID810_07040.
- Pyruvate <=> Phosphoenolpyruvate. ATP + Pyruvate + Orthophosphate <=> AMP + Phosphoenolpyruvate + Diphosphate (R00206, EC 2.7.9.1). Catalysed by pyruvate, orthophosphate dikinase: ID810_10435.
- 2-Oxoglutarate <=> L-Glutamate. L-Glutamate + NADP+ + H2O <=> 2-Oxoglutarate + Ammonia + NADPH + H+ (R00248, EC 1.4.1.4). Catalysed by glutamate dehydrogenase (NADP+): gdhA (ID810_10695).
- D-Erythrose 4-phosphate + Glycerone phosphate <=> Sedoheptulose 1,7-bisphosphate. Sedoheptulose 1,7-bisphosphate <=> Glycerone phosphate + D-Erythrose 4-phosphate (R01829, EC 4.1.2.13). Catalysed by fructose-bisphosphate aldolase, class II: ID810_01030, fbaA.
- 5'-Methylthioadenosine <=> 5-Methylthio-D-ribose. 5'-Methylthioadenosine + H2O <=> Adenine + 5-Methylthio-D-ribose (R01401, EC 3.2.2.9). Catalysed by adenosylhomocysteine nucleosidase: mtnN.
- 5'-Methylthioadenosine <=> S-Methyl-5-thio-D-ribose 1-phosphate. 5'-Methylthioadenosine + Orthophosphate <=> Adenine + S-Methyl-5-thio-D-ribose 1-phosphate (R01402, EC 2.4.2.28). Catalysed by purine-nucleoside/S-methyl-5'-thioadenosine phosphorylase / adenosine deaminase: ID810_05070.
- Dolichyl phosphate D-mannose + [Protein]-L-serine <=> (Man)1 (Ser/Thr)1. Dolichyl phosphate D-mannose + [Protein]-L-serine <=> Dolichyl phosphate + G13027 (R07620, EC 2.4.1.109). Catalysed by dolichyl-phosphate-mannose-protein mannosyltransferase: ID810_01265.
- 5-Oxopentanoate <=> Glutarate. 5-Oxopentanoate + NAD+ + H2O <=> Glutarate + NADH + H+ (R02401, EC 1.2.1.20). Catalysed by succinate-semialdehyde dehydrogenase / glutarate-semialdehyde dehydrogenase: ID810_06185.
- L-2-Aminoadipate <=> 2-Oxoadipate. L-2-Aminoadipate + 2-Oxoglutarate <=> 2-Oxoadipate + L-Glutamate (R01939, EC 2.6.1.39). Catalysed by 2-aminoadipate transaminase: ID810_12175.
- D-Glycerate <=> 2-Phospho-D-glycerate. D-Glycerate + ATP <=> 2-Phospho-D-glycerate + ADP (R08572, EC 2.7.1.165). Catalysed by glycerate 2-kinase: ID810_04295, ID810_05510.
- L-Glutamate <=> L-Glutamyl-tRNA(Glu). tRNA(Glu) + L-Glutamate + ATP <=> L-Glutamyl-tRNA(Glu) + Diphosphate + AMP (R05578, EC 6.1.1.17). Catalysed by glutamyl-tRNA synthetase: ID810_08420.
- Protoporphyrinogen IX <=> Protoporphyrin. Protoporphyrinogen IX + 3 Quinone <=> Protoporphyrin + 3 Hydroquinone (R09489, EC 1.3.5.3). Catalysed by menaquinone-dependent protoporphyrinogen oxidase: ID810_05255.
- Protoporphyrin <=> Heme. Protoporphyrin + Fe2+ <=> Heme + 2 H+ (R00310, EC 4.98.1.1). Catalysed by protoporphyrin/coproporphyrin ferrochelatase: hemH (ID810_07325).
- 2-Phosphoglycolate <=> Glycolate. 2-Phosphoglycolate + H2O <=> Glycolate + Orthophosphate (R01334, EC 3.1.3.18). Catalysed by phosphoglycolate phosphatase: ID810_06775.
- Glyoxylate + L-Glutamate <=> 2-Oxoglutarate + Glycine. Glycine + 2-Oxoglutarate <=> Glyoxylate + L-Glutamate (R00372, EC 2.6.1.-). Catalysed by 2-aminoadipate transaminase: ID810_12175.
- Glyoxylate <=> Glycine. L-Alanine + Glyoxylate <=> Pyruvate + Glycine (R00369, EC 2.6.1.-). Catalysed by 2-aminoadipate transaminase: ID810_12175.
- Malonyl-[acp] methyl ester <=> 3-Ketoglutaryl-[acp] methyl ester. Malonyl-[acp] methyl ester + Malonyl-[acyl-carrier protein] <=> 3-Ketoglutaryl-[acp] methyl ester + CO2 + Acyl-carrier protein (R10115, EC 2.3.1.179). Catalysed by 3-oxoacyl-[acyl-carrier-protein] synthase II: ID810_05575.
- 3-Ketoglutaryl-[acp] methyl ester <=> 3-Hydroxyglutaryl-[acp] methyl ester. 3-Ketoglutaryl-[acp] methyl ester + NADPH + H+ <=> 3-Hydroxyglutaryl-[acp] methyl ester + NADP+ (R10116, EC 1.1.1.100). Catalysed by 3-oxoacyl-[acyl-carrier protein] reductase: ID810_03160, ID810_07045.
- Glutaryl-[acp] methyl ester <=> 3-Ketopimeloyl-[acp] methyl ester. Glutaryl-[acp] methyl ester + Malonyl-[acyl-carrier protein] <=> 3-Ketopimeloyl-[acp] methyl ester + CO2 + Acyl-carrier protein (R10119, EC 2.3.1.179). Catalysed by 3-oxoacyl-[acyl-carrier-protein] synthase II: ID810_05575.
- 3-Ketopimeloyl-[acp] methyl ester <=> 3-Hydroxypimeloyl-[acp] methyl ester. 3-Ketopimeloyl-[acp] methyl ester + NADPH + H+ <=> 3-Hydroxypimeloyl-[acp] methyl ester + NADP+ (R10120, EC 1.1.1.100). Catalysed by 3-oxoacyl-[acyl-carrier protein] reductase: ID810_03160, ID810_07045.
- Guanosine <=> alpha-D-Ribose 1-phosphate. Guanosine + Orthophosphate <=> Guanine + alpha-D-Ribose 1-phosphate (R02147, EC 2.4.2.1). Catalysed by purine-nucleoside phosphorylase: ID810_11790; purine-nucleoside phosphorylase: deoD (ID810_07590); purine-nucleoside/S-methyl-5'-thioadenosine phosphorylase / adenosine deaminase: ID810_05070.
- D-Ribulose 1-phosphate <=> Glycerone phosphate. D-Ribulose 1-phosphate <=> Glycerone phosphate + Glycolaldehyde (R12696, EC 4.1.2.17). Catalysed by L-fuculose-phosphate aldolase: ID810_07895.
- Riboflavin <=> FMN. ATP + Riboflavin <=> ADP + FMN (R00549, EC 2.7.1.26). Catalysed by riboflavin kinase / FMN adenylyltransferase: ID810_04905.
- FMN <=> FAD. ATP + FMN <=> Diphosphate + FAD (R00161, EC 2.7.7.2). Catalysed by riboflavin kinase / FMN adenylyltransferase: ID810_04905.
- Thiamin monophosphate <=> Thiamin diphosphate. ATP + Thiamin monophosphate <=> ADP + Thiamin diphosphate (R00617, EC 2.7.4.16). Catalysed by thiamine-monophosphate kinase: ID810_08000.
- 2-Methoxy-6-all-trans-polyprenyl-1,4-benzoquinol <=> 5-Methoxy-2-methyl-3-(all-trans-polyprenyl)benzene-1,4-diol. S-Adenosyl-L-methionine + 2-Methoxy-6-all-trans-polyprenyl-1,4-benzoquinol <=> S-Adenosyl-L-homocysteine + 5-Methoxy-2-methyl-3-(all-trans-polyprenyl)benzene-1,4-diol (R09737, EC 2.1.1.201). Catalysed by demethylmenaquinone methyltransferase / 2-methoxy-6-polyprenyl-1,4-benzoquinol methylase: ID810_01935.
- UDP-glucose <=> UDP-glucuronate. UDP-glucose + H2O + 2 NAD+ <=> UDP-glucuronate + 2 NADH + 2 H+ (R00286, EC 1.1.1.22). Catalysed by UDPglucose 6-dehydrogenase: ID810_07695.
- Xylitol <=> D-Xylulose. Xylitol + NAD+ <=> D-Xylulose + NADH + H+ (R01896, EC 1.1.1.14). Catalysed by L-iditol 2-dehydrogenase: ID810_10100.
- D-Xylulose <=> D-Xylulose 5-phosphate. ATP + D-Xylulose <=> ADP + D-Xylulose 5-phosphate (R01639, EC 2.7.1.17). Catalysed by xylulokinase: ID810_10105.
- Coproporphyrin III <=> Fe-coproporphyrin III. Fe-coproporphyrin III + 2 H+ <=> Coproporphyrin III + Fe2+ (R11329, EC 4.99.1.9). Catalysed by protoporphyrin/coproporphyrin ferrochelatase: hemH.
- Nicotinate D-ribonucleotide <=> Deamino-NAD+. ATP + Nicotinate D-ribonucleotide <=> Diphosphate + Deamino-NAD+ (R03005, EC 2.7.7.18). Catalysed by nicotinate-nucleotide adenylyltransferase: ID810_07655.
- Deamino-NAD+ <=> NAD+. ATP + Deamino-NAD+ + L-Glutamine + H2O <=> AMP + Diphosphate + NAD+ + L-Glutamate (R00257, EC 6.3.5.1). Catalysed by NAD+ synthase (glutamine-hydrolysing): ID810_00955.
- (Z)-But-2-ene-1,2,3-tricarboxylate <=> (2S,3R)-3-Hydroxybutane-1,2,3-tricarboxylate. (2S,3R)-3-Hydroxybutane-1,2,3-tricarboxylate <=> (Z)-But-2-ene-1,2,3-tricarboxylate + H2O (R04425, EC 4.2.1.99). Catalysed by aconitate hydratase A / 2-methylisocitrate dehydratase: acnA.
- L-Leucine <=> 4-Methyl-2-oxopentanoate. L-Leucine + 2-Oxoglutarate <=> 4-Methyl-2-oxopentanoate + L-Glutamate (R01090, EC 2.6.1.42). Catalysed by branched-chain amino acid aminotransferase: ID810_03735.
- 4-(Cytidine 5'-diphospho)-2-C-methyl-D-erythritol <=> 2-Phospho-4-(cytidine 5'-diphospho)-2-C-methyl-D-erythritol. 4-(Cytidine 5'-diphospho)-2-C-methyl-D-erythritol + ATP <=> 2-Phospho-4-(cytidine 5'-diphospho)-2-C-methyl-D-erythritol + ADP (R05634, EC 2.7.1.148). Catalysed by 4-diphosphocytidyl-2-C-methyl-D-erythritol kinase: ID810_01315.
- Oxaloacetate <=> L-Aspartate. L-Aspartate + 2-Oxoglutarate <=> Oxaloacetate + L-Glutamate (R00355, EC 2.6.1.1). Catalysed by aspartate aminotransferase: ID810_09870.
- Indoleglycerol phosphate <=> Indole. Indoleglycerol phosphate <=> Indole + D-Glyceraldehyde 3-phosphate (R02340, EC 4.2.1.20). Catalysed by tryptophan synthase alpha chain: trpA; tryptophan synthase beta chain: trpB.
- 2-Oxo-3-hydroxy-4-phosphobutanoate <=> O-Phospho-4-hydroxy-L-threonine. O-Phospho-4-hydroxy-L-threonine + 2-Oxoglutarate <=> 2-Oxo-3-hydroxy-4-phosphobutanoate + L-Glutamate (R05085, EC 2.6.1.52). Catalysed by phosphoserine aminotransferase: serC.
- Adenosine <=> Inosine. Adenosine + H2O <=> Inosine + Ammonia (R01560, EC 3.5.4.4). Catalysed by adenosine deaminase: ID810_09880; purine-nucleoside/S-methyl-5'-thioadenosine phosphorylase / adenosine deaminase: ID810_05070.
- Inosine <=> Hypoxanthine. Inosine + Orthophosphate <=> Hypoxanthine + alpha-D-Ribose 1-phosphate (R01863, EC 2.4.2.1). Catalysed by purine-nucleoside phosphorylase: ID810_11790; purine-nucleoside phosphorylase: deoD; purine-nucleoside/S-methyl-5'-thioadenosine phosphorylase / adenosine deaminase: ID810_05070.
- Thiamin monophosphate <=> Thiamine. Thiamin monophosphate + H2O <=> Thiamine + Orthophosphate (R02135, EC 3.1.3.100). Catalysed by ribosome biogenesis GTPase / thiamine phosphate phosphatase: rsgA (ID810_02700).
- (S)-Allantoin <=> Allantoate. (S)-Allantoin + H2O <=> Allantoate (R02425, EC 3.5.2.5). Catalysed by allantoinase: allB (ID810_08840).
- L-Threonine <=> 2-Oxobutanoate. L-Threonine <=> 2-Oxobutanoate + Ammonia (R00996, EC 4.3.1.19). Catalysed by threonine dehydratase: ilvA (ID810_01470).
- (Gal)1 (GlcNAc)2 (S)1 <=> (Gal)1 (GlcNAc)1 (S)1. G13074 + H2O <=> G01391 + N-Acetyl-D-glucosamine (R07809, EC 3.2.1.52). Catalysed by hexosaminidase: ID810_07505, ID810_09485, ID810_11945.
- (Gal)1 (GlcNAc)2 (S)2 <=> (Gal)1 (GlcNAc)1 (S)1. G13073 + H2O <=> G01391 + N-Acetyl-D-glucosamine 6-sulfate (R07810, EC 3.2.1.52). Catalysed by hexosaminidase: ID810_07505, ID810_09485, ID810_11945.
- Ammonia <=> L-Glutamine. ATP + L-Glutamate + Ammonia <=> ADP + Orthophosphate + L-Glutamine (R00253, EC 6.3.1.2). Catalysed by glutamine synthetase: ID810_05665, glnA (ID810_05695).
- Very-long-chain acyl-CoA <=> Very-long-chain alpha-carboxyacyl-CoA. ATP + Very-long-chain acyl-CoA + HCO3- <=> ADP + Orthophosphate + Very-long-chain alpha-carboxyacyl-CoA (R13256, EC 6.4.1.-). Catalysed by acetyl-CoA/propionyl-CoA/long-chain acyl-CoA carboxylase, biotin carboxylase, biotin carboxyl carrier protein: ID810_06115.
- (2R)-3-Sulfolactate <=> 3-Sulfopyruvate. (2R)-3-Sulfolactate + NAD+ <=> 3-Sulfopyruvate + NADH + H+ (R07136, EC 1.1.1.37). Catalysed by malate dehydrogenase: ID810_03240.
- 3-Oxopropanoate <=> Acetyl-CoA. 3-Oxopropanoate + CoA + NAD+ <=> Acetyl-CoA + CO2 + NADH + H+ (R00705, EC 1.2.1.18, 1.2.1.27). Catalysed by malonate-semialdehyde dehydrogenase (acetylating) / methylmalonate-semialdehyde dehydrogenase: ID810_09095.
- 3-Oxopropanoate <=> Acetyl-CoA. 3-Oxopropanoate + CoA + NADP+ <=> Acetyl-CoA + CO2 + NADPH + H+ (R00706, EC 1.2.1.18). Catalysed by malonate-semialdehyde dehydrogenase (acetylating) / methylmalonate-semialdehyde dehydrogenase: ID810_09095.
- O-Phospho-L-homoserine <=> L-Threonine. O-Phospho-L-homoserine + H2O <=> L-Threonine + Orthophosphate (R01466, EC 4.2.3.1). Catalysed by threonine synthase: ID810_12170.
- 2-Hydroxy-5-carboxymethylmuconate semialdehyde <=> 5-Carboxymethyl-2-hydroxymuconate. 2-Hydroxy-5-carboxymethylmuconate semialdehyde + NAD+ + H2O <=> 5-Carboxymethyl-2-hydroxymuconate + NADH + H+ (R04418, EC 1.2.1.60). Catalysed by 5-carboxymethyl-2-hydroxymuconic-semialdehyde dehydrogenase: ID810_06175.
- L-Ribulose 5-phosphate <=> D-Xylulose 5-phosphate (R05850, EC 5.1.3.4). Catalysed by L-ribulose-5-phosphate 4-epimerase: ID810_10170.
- GTP <=> (8S)-3',8-Cyclo-7,8-dihydroguanosine 5'-triphosphate. GTP + S-Adenosyl-L-methionine + Reduced acceptor <=> (8S)-3',8-Cyclo-7,8-dihydroguanosine 5'-triphosphate + 5'-Deoxyadenosine + L-Methionine + Acceptor (R09394, EC 4.1.99.22). Catalysed by GTP 3',8-cyclase: moaA (ID810_02670).
- (8S)-3',8-Cyclo-7,8-dihydroguanosine 5'-triphosphate <=> Precursor Z. (8S)-3',8-Cyclo-7,8-dihydroguanosine 5'-triphosphate + H2O <=> Precursor Z + Diphosphate (R11372, EC 4.6.1.17). Catalysed by cyclic pyranopterin monophosphate synthase: moaC (ID810_02650).
- Adenylated molybdopterin <=> Molybdoenzyme molybdenum cofactor. Adenylated molybdopterin + Molybdate <=> Molybdoenzyme molybdenum cofactor + AMP + H2O (R09735, EC 2.10.1.1). Catalysed by molybdopterin molybdotransferase: ID810_01230, ID810_02655.
- L-Serine <=> Pyruvate. L-Serine <=> Pyruvate + Ammonia (R00220, EC 4.3.1.17, 4.3.1.19). Catalysed by L-serine dehydratase: ID810_11955; threonine dehydratase: ilvA.
- L-Glutamate + L-Cysteine <=> gamma-L-Glutamyl-L-cysteine. ATP + L-Glutamate + L-Cysteine <=> ADP + Orthophosphate + gamma-L-Glutamyl-L-cysteine (R00894, EC 6.3.2.2). Catalysed by glutamate---cysteine ligase / carboxylate-amine ligase: ID810_07145.
- UDP-2-acetamido-3-amino-2,3-dideoxy-alpha-D-glucuronate <=> UDP-2,3-diacetamido-2,3-dideoxy-alpha-D-glucuronate. Acetyl-CoA + UDP-2-acetamido-3-amino-2,3-dideoxy-alpha-D-glucuronate <=> CoA + UDP-2,3-diacetamido-2,3-dideoxy-alpha-D-glucuronate (R10100, EC 2.3.1.201). Catalysed by UDP-2-acetamido-3-amino-2,3-dideoxy-glucuronate N-acetyltransferase: ID810_02170.
- Decaprenol phosphate + UDP-N-acetyl-D-glucosamine <=> GlcNAc-pyrophosphoryldecaprenol. UDP-N-acetyl-D-glucosamine + Decaprenol phosphate <=> UMP + GlcNAc-pyrophosphoryldecaprenol (R12075, EC 2.7.8.35). Catalysed by UDP-GlcNAc:undecaprenyl-phosphate/decaprenyl-phosphate GlcNAc-1-phosphate transferase: ID810_08910.
- GlcNAc-pyrophosphoryldecaprenol + dTDP-L-rhamnose <=> Rhamnosyl-N-acetyl-glucosaminyl-decaprenyl diphosphate. dTDP-L-rhamnose + GlcNAc-pyrophosphoryldecaprenol <=> dTDP + Rhamnosyl-N-acetyl-glucosaminyl-decaprenyl diphosphate (R12077, EC 2.4.1.289). Catalysed by N-acetylglucosaminyl-diphospho-decaprenol L-rhamnosyltransferase: ID810_02155.
- 1D-myo-Inositol 3-phosphate <=> myo-Inositol. 1D-myo-Inositol 3-phosphate + H2O <=> myo-Inositol + Orthophosphate (R01187, EC 3.1.3.25). Catalysed by myo-inositol-1(or 4)-monophosphatase: ID810_09890.
- L-Arginine <=> Guanidinoacetate. L-Arginine + Glycine <=> L-Ornithine + Guanidinoacetate (R00565, EC 2.1.4.1). Catalysed by glycine amidinotransferase: ID810_11415.
- 1-Acyl-sn-glycerol 3-phosphate <=> Phosphatidate. Phosphatidate + CoA <=> 1-Acyl-sn-glycerol 3-phosphate + Acyl-CoA (R02241, EC 2.3.1.51). Catalysed by 1-acyl-sn-glycerol-3-phosphate acyltransferase: ID810_06940.
- (S)-1-Pyrroline-5-carboxylate <=> L-Proline. L-Proline + NAD+ <=> (S)-1-Pyrroline-5-carboxylate + NADH + H+ (R01248, EC 1.5.1.2). Catalysed by pyrroline-5-carboxylate reductase: proC.
- Succinate semialdehyde <=> Succinate. Succinate semialdehyde + NAD+ + H2O <=> Succinate + NADH + H+ (R00713, EC 1.2.1.16). Catalysed by succinate-semialdehyde dehydrogenase / glutarate-semialdehyde dehydrogenase: ID810_06185.
- Succinate semialdehyde <=> Succinate. Succinate semialdehyde + NADP+ + H2O <=> Succinate + NADPH + H+ (R00714, EC 1.2.1.16, 1.2.1.79). Catalysed by succinate-semialdehyde dehydrogenase / glutarate-semialdehyde dehydrogenase: ID810_06185.
- Phosphatidate <=> CDP-diacylglycerol. CTP + Phosphatidate <=> Diphosphate + CDP-diacylglycerol (R01799, EC 2.7.7.41). Catalysed by phosphatidate cytidylyltransferase: ID810_04780.
- L-Arogenate <=> L-Phenylalanine. L-Arogenate <=> L-Phenylalanine + H2O + CO2 (R00691, EC 4.2.1.51). Catalysed by prephenate dehydratase: pheA.
- Nitrate <=> Nitrite. Nitrate + Hydroquinone <=> Nitrite + Quinone + H2O (R09497, EC 1.7.5.1). Catalysed by nitrate reductase / nitrite oxidoreductase, alpha subunit: ID810_02630; nitrate reductase / nitrite oxidoreductase, beta subunit: narH; nitrate reductase gamma subunit: narI.
- Hexadecanoic acid <=> Palmitoyl-CoA. ATP + Hexadecanoic acid + CoA <=> AMP + Palmitoyl-CoA + Diphosphate (R01280, EC 6.2.1.3). Catalysed by long-chain-fatty-acid---CoA ligase: ID810_04415, ID810_04420, ID810_04965, ID810_04970.
- Ubiquinone + NADH + H+ => Ubiquinol + NAD+. Ubiquinone + NADH + H+ + 4 H+ <=> Ubiquinol + NAD+ + 4 H+ (R11945, EC 7.1.1.2). Catalysed by NADH-quinone oxidoreductase subunit A: ndhC (ID810_01945); NADH-quinone oxidoreductase subunit B: ID810_01950; NADH-quinone oxidoreductase subunit C: ID810_01955; NADH-quinone oxidoreductase subunit D: ID810_01960; NADH-quinone oxidoreductase subunit E: nuoE (ID810_01965); NADH-quinone oxidoreductase subunit F: nuoF (ID810_01970); NADH-quinone oxidoreductase subunit G: ID810_01975; NADH-quinone oxidoreductase subunit H: nuoH (ID810_01980); NADH-quinone oxidoreductase subunit I: nuoI (ID810_01985); NADH-quinone oxidoreductase subunit J: ID810_01990; NADH-quinone oxidoreductase subunit K: nuoK (ID810_01995); NADH-quinone oxidoreductase subunit L: nuoL (ID810_02000); NADH-quinone oxidoreductase subunit M: ID810_02005; NADH-quinone oxidoreductase subunit N: nuoN (ID810_02010).
- D-Ribose 5-phosphate <=> 5-Phospho-alpha-D-ribose 1-diphosphate. ATP + D-Ribose 5-phosphate <=> AMP + 5-Phospho-alpha-D-ribose 1-diphosphate (R01049, EC 2.7.6.1). Catalysed by ribose-phosphate pyrophosphokinase: ID810_01335.
- 2-Oxoadipate <=> Glutaryl-CoA. 2-Oxoadipate + CoA + NAD+ <=> Glutaryl-CoA + CO2 + NADH + H+ (R01933, EC 1.2.1.-). Catalysed by dihydrolipoyl dehydrogenase: lpdA.
- Malonyl-[acyl-carrier protein] + Hexadecanoyl-[acp] <=> 3-Oxostearoyl-[acp]. Hexadecanoyl-[acp] + Malonyl-[acyl-carrier protein] <=> 3-Oxostearoyl-[acp] + Acyl-carrier protein + CO2 (R07762, EC 2.3.1.179, 2.3.1.-). Catalysed by 3-oxoacyl-[acyl-carrier-protein] synthase II: ID810_05575; fatty acid synthase, bacteria type: ID810_06125.
